One subsystem of Path2Models BMID000000141250, a genome-scale metabolic model of Mycobacterium sp. (strain JLS): 13 reactions and 62 genes.
The model assigns no subsystems; reactions are grouped by the KEGG pathway of their KEGG reaction, so a group may be only a fragment of its pathway. Arrows are two-way because the pipeline did not curate directions.

1. R07896, EC 1.3.3.6
   FADH2 + OPC4-trans-2-enoyl-CoA <-> OPC4-CoA + FAD  (intracellular)
   Genes: Mjls_3446

2. R07895, EC 2.3.1.16
   CoA + OPC6-3-ketoacyl-CoA <-> acetyl-CoA(4-) + OPC4-CoA  (intracellular)
   Genes: Mjls_2356 or Mjls_3753 or Mjls_4310 or MetaCyc_GHV3_234_MONOMER or MetaCyc_GHV3_2371_MONOMER or MetaCyc_GHV3_3783_MONOMER or MetaCyc_GHV3_4345_MONOMER

3. R07899, EC 2.3.1.16
   CoA + OPC4-3-ketoacyl-CoA <-> acetyl-CoA(4-) + jasmonoyl-CoA  (intracellular)
   Genes: Mjls_2356 or Mjls_3753 or Mjls_4310 or MetaCyc_GHV3_234_MONOMER or MetaCyc_GHV3_2371_MONOMER or MetaCyc_GHV3_3783_MONOMER or MetaCyc_GHV3_4345_MONOMER

4. R07902, EC 3.1.2.20, 3.2.1.-
   H2O + jasmonoyl-CoA <-> H(+) + CoA + (+)-7-iso-jasmonate  (intracellular)
   Genes: MetaCyc_GHV3_1969_MONOMER or MetaCyc_GHV3_3026_MONOMER or MetaCyc_GHV3_3076_MONOMER or MetaCyc_GHV3_5263_MONOMER

5. R07891, EC 2.3.1.16
   CoA + OPC8-3-ketoacyl-CoA <-> acetyl-CoA(4-) + OPC6-CoA  (intracellular)
   Genes: Mjls_2356 or Mjls_3753 or Mjls_4310 or MetaCyc_GHV3_234_MONOMER or MetaCyc_GHV3_2371_MONOMER or MetaCyc_GHV3_3783_MONOMER or MetaCyc_GHV3_4345_MONOMER

6. R07892, EC 1.3.3.6
   FADH2 + OPC6-trans-2-enoyl-CoA <-> OPC6-CoA + FAD  (intracellular)
   Genes: Mjls_3446

7. R07888, EC 1.3.3.6
   FADH2 + OPC8-trans-2-enoyl-CoA <-> OPC8-CoA + FAD  (intracellular)
   Genes: Mjls_3446

8. R07893, EC 4.2.1.17, 4.2.1.74
   H2O + OPC6-trans-2-enoyl-CoA <-> OPC6-3-hydroxyacyl-CoA  (intracellular)
   Genes: MetaCyc_GHV3_170_MONOMER or MetaCyc_GHV3_337_MONOMER or MetaCyc_GHV3_1754_MONOMER or MetaCyc_GHV3_1755_MONOMER or MetaCyc_GHV3_1758_MONOMER or MetaCyc_GHV3_1888_MONOMER or MetaCyc_GHV3_2708_MONOMER or MetaCyc_GHV3_2804_MONOMER or MetaCyc_GHV3_3240_MONOMER or MetaCyc_GHV3_3570_MONOMER or MetaCyc_GHV3_3805_MONOMER or MetaCyc_GHV3_4109_MONOMER or MetaCyc_GHV3_4185_MONOMER or MetaCyc_GHV3_4192_MONOMER or MetaCyc_GHV3_4344_MONOMER or MetaCyc_GHV3_4819_MONOMER or MetaCyc_GHV3_300_MONOMER or MetaCyc_GHV3_610_MONOMER or MetaCyc_GHV3_923_MONOMER or MetaCyc_GHV3_1012_MONOMER or MetaCyc_GHV3_1014_MONOMER or MetaCyc_GHV3_1287_MONOMER or MetaCyc_GHV3_1507_MONOMER or MetaCyc_GHV3_1540_MONOMER or MetaCyc_GHV3_1756_MONOMER or MetaCyc_GHV3_1761_MONOMER or MetaCyc_GHV3_1763_MONOMER or MetaCyc_GHV3_1848_MONOMER or MetaCyc_GHV3_2082_MONOMER or MetaCyc_GHV3_2496_MONOMER or MetaCyc_GHV3_3365_MONOMER or MetaCyc_GHV3_3656_MONOMER or MetaCyc_GHV3_3701_MONOMER or MetaCyc_GHV3_3795_MONOMER or MetaCyc_GHV3_3834_MONOMER or MetaCyc_GHV3_4079_MONOMER or MetaCyc_GHV3_4120_MONOMER or MetaCyc_GHV3_4124_MONOMER or MetaCyc_GHV3_4128_MONOMER or MetaCyc_GHV3_4334_MONOMER or MetaCyc_GHV3_4421_MONOMER or MetaCyc_GHV3_4422_MONOMER or MetaCyc_GHV3_4727_MONOMER or MetaCyc_GHV3_4851_MONOMER or MetaCyc_GHV3_5034_MONOMER or MetaCyc_GHV3_5054_MONOMER or MetaCyc_GHV3_5112_MONOMER or MetaCyc_GHV3_5418_MONOMER

9. R07894, EC 1.1.1.211, 1.1.1.35
   H(+) + NADH(2-) + OPC6-3-ketoacyl-CoA <-> OPC6-3-hydroxyacyl-CoA + NAD(+)  (intracellular)
   Genes: MetaCyc_GHV3_4914_MONOMER or MetaCyc_GHV3_634_MONOMER

10. R07898, EC 1.1.1.211, 1.1.1.35
   H(+) + NADH(2-) + OPC4-3-ketoacyl-CoA <-> OPC4-3-hydroxyacyl-CoA + NAD(+)  (intracellular)
   Genes: MetaCyc_GHV3_4914_MONOMER or MetaCyc_GHV3_634_MONOMER

11. R07897, EC 4.2.1.17, 4.2.1.74
   H2O + OPC4-trans-2-enoyl-CoA <-> OPC4-3-hydroxyacyl-CoA  (intracellular)
   Genes: MetaCyc_GHV3_170_MONOMER or MetaCyc_GHV3_337_MONOMER or MetaCyc_GHV3_1754_MONOMER or MetaCyc_GHV3_1755_MONOMER or MetaCyc_GHV3_1758_MONOMER or MetaCyc_GHV3_1888_MONOMER or MetaCyc_GHV3_2708_MONOMER or MetaCyc_GHV3_2804_MONOMER or MetaCyc_GHV3_3240_MONOMER or MetaCyc_GHV3_3570_MONOMER or MetaCyc_GHV3_3805_MONOMER or MetaCyc_GHV3_4109_MONOMER or MetaCyc_GHV3_4185_MONOMER or MetaCyc_GHV3_4192_MONOMER or MetaCyc_GHV3_4344_MONOMER or MetaCyc_GHV3_4819_MONOMER or MetaCyc_GHV3_300_MONOMER or MetaCyc_GHV3_610_MONOMER or MetaCyc_GHV3_923_MONOMER or MetaCyc_GHV3_1012_MONOMER or MetaCyc_GHV3_1014_MONOMER or MetaCyc_GHV3_1287_MONOMER or MetaCyc_GHV3_1507_MONOMER or MetaCyc_GHV3_1540_MONOMER or MetaCyc_GHV3_1756_MONOMER or MetaCyc_GHV3_1761_MONOMER or MetaCyc_GHV3_1763_MONOMER or MetaCyc_GHV3_1848_MONOMER or MetaCyc_GHV3_2082_MONOMER or MetaCyc_GHV3_2496_MONOMER or MetaCyc_GHV3_3365_MONOMER or MetaCyc_GHV3_3656_MONOMER or MetaCyc_GHV3_3701_MONOMER or MetaCyc_GHV3_3795_MONOMER or MetaCyc_GHV3_3834_MONOMER or MetaCyc_GHV3_4079_MONOMER or MetaCyc_GHV3_4120_MONOMER or MetaCyc_GHV3_4124_MONOMER or MetaCyc_GHV3_4128_MONOMER or MetaCyc_GHV3_4334_MONOMER or MetaCyc_GHV3_4421_MONOMER or MetaCyc_GHV3_4422_MONOMER or MetaCyc_GHV3_4727_MONOMER or MetaCyc_GHV3_4851_MONOMER or MetaCyc_GHV3_5034_MONOMER or MetaCyc_GHV3_5054_MONOMER or MetaCyc_GHV3_5112_MONOMER or MetaCyc_GHV3_5418_MONOMER

12. R07890, EC 1.1.1.211, 1.1.1.35
   H(+) + NADH(2-) + OPC8-3-ketoacyl-CoA <-> OPC8-3-hydroxyacyl-CoA + NAD(+)  (intracellular)
   Genes: MetaCyc_GHV3_4914_MONOMER or MetaCyc_GHV3_634_MONOMER

13. R07889, EC 4.2.1.17, 4.2.1.74
   H2O + OPC8-trans-2-enoyl-CoA <-> OPC8-3-hydroxyacyl-CoA  (intracellular)
   Genes: MetaCyc_GHV3_170_MONOMER or MetaCyc_GHV3_337_MONOMER or MetaCyc_GHV3_1754_MONOMER or MetaCyc_GHV3_1755_MONOMER or MetaCyc_GHV3_1758_MONOMER or MetaCyc_GHV3_1888_MONOMER or MetaCyc_GHV3_2708_MONOMER or MetaCyc_GHV3_2804_MONOMER or MetaCyc_GHV3_3240_MONOMER or MetaCyc_GHV3_3570_MONOMER or MetaCyc_GHV3_3805_MONOMER or MetaCyc_GHV3_4109_MONOMER or MetaCyc_GHV3_4185_MONOMER or MetaCyc_GHV3_4192_MONOMER or MetaCyc_GHV3_4344_MONOMER or MetaCyc_GHV3_4819_MONOMER or MetaCyc_GHV3_300_MONOMER or MetaCyc_GHV3_610_MONOMER or MetaCyc_GHV3_923_MONOMER or MetaCyc_GHV3_1012_MONOMER or MetaCyc_GHV3_1014_MONOMER or MetaCyc_GHV3_1287_MONOMER or MetaCyc_GHV3_1507_MONOMER or MetaCyc_GHV3_1540_MONOMER or MetaCyc_GHV3_1756_MONOMER or MetaCyc_GHV3_1761_MONOMER or MetaCyc_GHV3_1763_MONOMER or MetaCyc_GHV3_1848_MONOMER or MetaCyc_GHV3_2082_MONOMER or MetaCyc_GHV3_2496_MONOMER or MetaCyc_GHV3_3365_MONOMER or MetaCyc_GHV3_3656_MONOMER or MetaCyc_GHV3_3701_MONOMER or MetaCyc_GHV3_3795_MONOMER or MetaCyc_GHV3_3834_MONOMER or MetaCyc_GHV3_4079_MONOMER or MetaCyc_GHV3_4120_MONOMER or MetaCyc_GHV3_4124_MONOMER or MetaCyc_GHV3_4128_MONOMER or MetaCyc_GHV3_4334_MONOMER or MetaCyc_GHV3_4421_MONOMER or MetaCyc_GHV3_4422_MONOMER or MetaCyc_GHV3_4727_MONOMER or MetaCyc_GHV3_4851_MONOMER or MetaCyc_GHV3_5034_MONOMER or MetaCyc_GHV3_5054_MONOMER or MetaCyc_GHV3_5112_MONOMER or MetaCyc_GHV3_5418_MONOMER

Subsystem: alpha-Linolenic acid metabolism